Eramosum.tcds.top3.gramPosN.cim8.manual (NoraBeier/cAAMsGEMs_of_SIHUMIx): Glycerophospholipid metabolism
Organism: an organism or community that the file does not name
43 reactions and 8 genes.
The model file names no subsystems; reactions are grouped by the subsystem or pathway that their identifiers have in BiGG, VMH, KEGG or MetaCyc, so a group may be only a fragment of its pathway.

reaction | equation | compartment | EC | gene rule | PMID
2-acyl-glycerophospho-ethanolamine acyltransferase (n-C12:0) | 2-Acyl-sn-glycero-3-phosphoethanolamine (n-C12:0) + ATP + Dodecanoate (n-C12:0) => AMP + Phosphatidylethanolamine (didodecanoyl, n-C12:0) + Diphosphate | cytosol | - | - | -
2-acyl-glycerophospho-ethanolamine acyltransferase (n-C14:1) | 2-Acyl-sn-glycero-3-phosphoethanolamine (n-C14:1) + ATP + Tetradecenoate (n-C14:1) => AMP + Phosphatidylethanolamine (ditetradec-7-enoyl, n-C14:1) + Diphosphate | cytosol | - | - | -
2-acyl-glycerophospho-ethanolamine acyltransferase (n-C18:0) | 2-Acyl-sn-glycero-3-phosphoethanolamine (n-C18:0) + ATP + Octadecanoate (n-C18:0) => AMP + Phosphatidylethanolamine (dioctadecanoyl, n-C18:0) + Diphosphate | cytosol | 2.3.1.40 | - | -
2-acyl-glycerophospho-ethanolamine acyltransferase (n-C18:1) | 2-Acyl-sn-glycero-3-phosphoethanolamine (n-C18:1) + ATP + Octadecenoate (n-C18:1) => AMP + Phosphatidylethanolamine (dioctadec-11-enoyl, n-C18:1) + Diphosphate | cytosol | - | - | -
2-acyl-glycerophospho-glycerol acyltransferase (n-C12:0) | 2-Acyl-sn-glycero-3-phosphoglycerol (n-C12:0) + ATP + Dodecanoate (n-C12:0) => AMP + Phosphatidylglycerol (didodecanoyl, n-C12:0) + Diphosphate | cytosol | - | - | -
2-acyl-glycerophospho-glycerol acyltransferase (n-C14:0) | 2-Acyl-sn-glycero-3-phosphoglycerol (n-C14:0) + ATP + Tetradecanoate (n-C14:0) => AMP + Phosphatidylglycerol (ditetradecanoyl, n-C14:0) + Diphosphate | cytosol | - | - | -
2-acyl-glycerophospho-glycerol acyltransferase (n-C14:1) | 2-Acyl-sn-glycero-3-phosphoglycerol (n-C14:1) + ATP + Tetradecenoate (n-C14:1) => AMP + Phosphatidylglycerol (ditetradec-7-enoyl, n-C14:1) + Diphosphate | cytosol | - | - | -
2-acyl-glycerophospho-glycerol acyltransferase (n-C16:1) | 2-Acyl-sn-glycero-3-phosphoglycerol (n-C16:1) + ATP + Hexadecenoate (n-C16:1) => AMP + Phosphatidylglycerol (dihexadec-9-enoyl, n-C16:1) + Diphosphate | cytosol | - | - | -
2-acyl-glycerophospho-glycerol acyltransferase (n-C18:0) | 2-Acyl-sn-glycero-3-phosphoglycerol (n-C18:0) + ATP + Octadecanoate (n-C18:0) => AMP + Phosphatidylglycerol (dioctadecanoyl, n-C18:0) + Diphosphate | cytosol | - | - | -
2-acyl-glycerophospho-glycerol acyltransferase (n-C18:1) | 2-Acyl-sn-glycero-3-phosphoglycerol (n-C18:1) + ATP + Octadecenoate (n-C18:1) => AMP + Phosphatidylglycerol (dioctadec-11-enoyl, n-C18:1) + Diphosphate | cytosol | - | - | -
1-hexadecanoyl-sn-glycerol 3-phosphate O-acyltransferase (n-C16:0) | 1-hexadecanoyl-sn-glycerol 3-phosphate + Palmitoyl-ACP (n-C16:0ACP) => Acyl carrier protein + 1,2-dihexadecanoyl-sn-glycerol 3-phosphate | cytosol | 2.3.1.51 | - | -
CDP-diacylglycerol synthetase (n-C16:0) | CTP + H+ + 1,2-dihexadecanoyl-sn-glycerol 3-phosphate => CDP-1,2-dihexadecanoylglycerol + Diphosphate | cytosol | 2.7.7.41 | lcl_CP036346_1_prot_QMW74502_1_1424 | -
CLS | CDP-1,2-dihexadecanoylglycerol + Phosphatidylglycerol (dihexadecanoyl, n-C16:0) <=> Cardiolipin (tetrahexadecanoyl, n-C16:0) + CMP + H+ | cytosol | - | - | -
Cardiolipin synthase (n-C16:0) | 2 Phosphatidylglycerol (dihexadecanoyl, n-C16:0) <=> Cardiolipin (tetrahexadecanoyl, n-C16:0) + Glycerol | cytosol | - | lcl_CP036346_1_prot_QMW73583_1_459 | -
Phosphatidylserine syntase (n-C16:0) | CDP-1,2-dihexadecanoylglycerol + L-Serine => CMP + H+ + Phosphatidylserine (dihexadecanoyl, n-C16:0) | cytosol | 2.7.8.8 | - | -
Phosphatidylserine decarboxylase (n-C16:0) | H+ + Phosphatidylserine (dihexadecanoyl, n-C16:0) => CO2 + Phosphatidylethanolamine (dihexadecanoyl, n-C16:0) | cytosol | 4.1.1.65 | lcl_CP036346_1_prot_QMW73396_1_268 | -
Aldose reductase (acetol) | Acetol cytosol + H+ + NADH => (R)-Propane-1,2-diol + NAD+ | cytosol | - | - | -
Glycerol 3 phosphate dehydrogenase  NAD | Dihydroxyacetone phosphate + H+ + NADH <=> Glycerol 3-phosphate + NAD+ | cytosol | 1.1.1.8, 1.1.1.94 | lcl_CP036346_1_prot_QMW74060_1_964 or lcl_CP036346_1_prot_QMW75233_1_2179 | -
Glycerophosphodiester phosphodiesterase (Glycerophosphoglycerol) | Glycerophosphoglycerol + H2O => Glycerol 3-phosphate + Glycerol + H+ | cytosol | 3.1.4.46 | lcl_CP036346_1_prot_QMW75635_1_2593 or lcl_CP036346_1_prot_QMW75879_1_2841 | -
Lysophospholipase L2 (2-acylglycerophosphoethanolamine, n-C16:0) | 2-Acyl-sn-glycero-3-phosphoethanolamine (n-C16:0) + H2O => Sn-Glycero-3-phosphoethanolamine + H+ + Hexadecanoate (n-C16:0) | cytosol | 3.1.1.5 | - | -
Glycerophosphodiester phosphodiesterase (Glycerophosphoethanolamine) | Sn-Glycero-3-phosphoethanolamine + H2O => Ethanolamine + Glycerol 3-phosphate + H+ | cytosol | 3.1.4.2, 3.1.4.46 | lcl_CP036346_1_prot_QMW75635_1_2593 or lcl_CP036346_1_prot_QMW75879_1_2841 | -
Phospholipase A1 (phosphatidylethanolamine, n-C12:0) (periplasm) | H2O + Phosphatidylethanolamine (didodecanoyl, n-C12:0) => 2-Acyl-sn-glycero-3-phosphoethanolamine (n-C12:0) + Dodecanoate (n-C12:0) + H+ | periplasm | - | - | -
Phospholipase A1 (phosphatidylethanolamine, n-C14:1) (periplasm) | H2O + Phosphatidylethanolamine (ditetradec-7-enoyl, n-C14:1) => 2-Acyl-sn-glycero-3-phosphoethanolamine (n-C14:1) + H+ + Tetradecenoate (n-C14:1) | periplasm | - | - | -
Phospholipase A1 (phosphatidylethanolamine, n-C16:0) (periplasm) | H2O + Phosphatidylethanolamine (dihexadecanoyl, n-C16:0) => 2-Acyl-sn-glycero-3-phosphoethanolamine (n-C16:0) + H+ + Hexadecanoate (n-C16:0) | periplasm | 3.1.1.32 | - | -
Phospholipase A1 (phosphatidylethanolamine, n-C18:0) (periplasm) | H2O + Phosphatidylethanolamine (dioctadecanoyl, n-C18:0) => 2-Acyl-sn-glycero-3-phosphoethanolamine (n-C18:0) + H+ + Octadecanoate (n-C18:0) | periplasm | 3.1.1.32 | - | -
Phospholipase A1 (phosphatidylethanolamine, n-C18:1) (periplasm) | H2O + Phosphatidylethanolamine (dioctadec-11-enoyl, n-C18:1) => 2-Acyl-sn-glycero-3-phosphoethanolamine (n-C18:1) + H+ + Octadecenoate (n-C18:1) | periplasm | - | - | -
Phospholipase A1 (phosphatidylglycerol, n-C12:0) (periplasm) | H2O + Phosphatidylglycerol (didodecanoyl, n-C12:0) => 2-Acyl-sn-glycero-3-phosphoglycerol (n-C12:0) + Dodecanoate (n-C12:0) + H+ | periplasm | - | - | -
Phospholipase A1 (phosphatidylglycerol, n-C14:0) (periplasm) | H2O + Phosphatidylglycerol (ditetradecanoyl, n-C14:0) => 2-Acyl-sn-glycero-3-phosphoglycerol (n-C14:0) + H+ + Tetradecanoate (n-C14:0) | periplasm | - | - | -
Phospholipase A1 (phosphatidylglycerol, n-C14:1) (periplasm) | H2O + Phosphatidylglycerol (ditetradec-7-enoyl, n-C14:1) => 2-Acyl-sn-glycero-3-phosphoglycerol (n-C14:1) + H+ + Tetradecenoate (n-C14:1) | periplasm | - | - | -
Phospholipase A1 (phosphatidylglycerol, n-C16:1) (periplasm) | H2O + Phosphatidylglycerol (dihexadec-9-enoyl, n-C16:1) => 2-Acyl-sn-glycero-3-phosphoglycerol (n-C16:1) + H+ + Hexadecenoate (n-C16:1) | periplasm | - | - | -
Phospholipase A1 (phosphatidylglycerol, n-C18:0) (periplasm) | H2O + Phosphatidylglycerol (dioctadecanoyl, n-C18:0) => 2-Acyl-sn-glycero-3-phosphoglycerol (n-C18:0) + H+ + Octadecanoate (n-C18:0) | periplasm | - | - | -
Phospholipase A1 (phosphatidylglycerol, n-C18:1) (periplasm) | H2O + Phosphatidylglycerol (dioctadec-11-enoyl, n-C18:1) => 2-Acyl-sn-glycero-3-phosphoglycerol (n-C18:1) + H+ + Octadecenoate (n-C18:1) | periplasm | - | - | -
Sulfite reductase | 5 H+ + 3 NADH + Sulfite => 3 H2O + Hydrogen sulfide + 3 NAD+ | cytosol | - | lcl_CP036346_1_prot_QMW73300_1_169 | -
CDP-Diacylglycerol pyrophostatase (n-C12:0) | CDP-1,2-didodecanoylglycerol + H2O => CMP + 2 H+ + 1,2-didodecanoyl-sn-glycerol 3-phosphate | cytosol | 3.6.1.26 | - | -
CDP-diacylglycerol synthetase (n-C12:0) | CTP + H+ + 1,2-didodecanoyl-sn-glycerol 3-phosphate => CDP-1,2-didodecanoylglycerol + Diphosphate | cytosol | 2.7.7.41 | lcl_CP036346_1_prot_QMW74502_1_1424 | -
CDP-Diacylglycerol pyrophostatase (n-C14:0) | CDP-1,2-ditetradecanoylglycerol + H2O => CMP + 2 H+ + 1,2-ditetradecanoyl-sn-glycerol 3-phosphate | cytosol | 3.6.1.26 | - | -
CDP-diacylglycerol synthetase (n-C14:0) | CTP + H+ + 1,2-ditetradecanoyl-sn-glycerol 3-phosphate => CDP-1,2-ditetradecanoylglycerol + Diphosphate | cytosol | 2.7.7.41 | lcl_CP036346_1_prot_QMW74502_1_1424 | -
CDP-Diacylglycerol pyrophostatase (n-C16:1) | CDP-1,2-dihexadec-9-enoylglycerol + H2O => CMP + 2 H+ + 1,2-dihexadec-9-enoyl-sn-glycerol 3-phosphate | cytosol | 3.6.1.26 | - | -
CDP-diacylglycerol synthetase (n-C16:1) | CTP + H+ + 1,2-dihexadec-9-enoyl-sn-glycerol 3-phosphate => CDP-1,2-dihexadec-9-enoylglycerol + Diphosphate | cytosol | 2.7.7.41 | lcl_CP036346_1_prot_QMW74502_1_1424 | -
CDP-Diacylglycerol pyrophostatase (n-C18:0) | CDP-1,2-dioctadecanoylglycerol + H2O => CMP + 2 H+ + 1,2-dioctadecanoyl-sn-glycerol 3-phosphate | cytosol | 3.6.1.26 | - | -
CDP-diacylglycerol synthetase (n-C18:0) | CTP + H+ + 1,2-dioctadecanoyl-sn-glycerol 3-phosphate => CDP-1,2-dioctadecanoylglycerol + Diphosphate | cytosol | 2.7.7.41 | lcl_CP036346_1_prot_QMW74502_1_1424 | -
CDP-Diacylglycerol pyrophostatase (n-C18:1) | CDP-1,2-dioctadec-11-enoylglycerol + H2O => CMP + 2 H+ + 1,2-dioctadec-11-enoyl-sn-glycerol 3-phosphate | cytosol | 3.6.1.26 | - | -
CDP-diacylglycerol synthetase (n-C18:1) | CTP + H+ + 1,2-dioctadec-11-enoyl-sn-glycerol 3-phosphate => CDP-1,2-dioctadec-11-enoylglycerol + Diphosphate | cytosol | 2.7.7.41 | lcl_CP036346_1_prot_QMW74502_1_1424 | -

Genes: lcl_CP036346_1_prot_QMW73583_1_459, lcl_CP036346_1_prot_QMW74502_1_1424, lcl_CP036346_1_prot_QMW74060_1_964, lcl_CP036346_1_prot_QMW75233_1_2179, lcl_CP036346_1_prot_QMW75635_1_2593, lcl_CP036346_1_prot_QMW75879_1_2841, lcl_CP036346_1_prot_QMW73396_1_268, lcl_CP036346_1_prot_QMW73300_1_169